Pathway: Sphingolipid metabolism - Yersinia enterocolitica WA
KEGG pathway yew00600
Organism: Yersinia enterocolitica WA (Prokaryotes > Bacteria > Enterobacteria > Yersinia)
Projected from a reference pathway through KEGG orthologs, so not all of it need apply to this organism.
Class: Metabolism > Lipid metabolism

Reactions
Lactosylceramide => Glucosylceramide. Lactosylceramide + H2O <=> Glucosylceramide + D-Galactose (R03355, EC 3.2.1.23). Catalysed by beta-galactosidase: lacZ (CH47_1934).
Gangliotriaosylceramide-II3 sulfate => Lactosylceramide sulfate. Gangliotriaosylceramide-II3 sulfate + H2O <=> Lactosylceramide sulfate + N-Acetyl-D-galactosamine (R12963, EC 3.2.1.52). Catalysed by hexosaminidase: chb (CH47_2336).
Globoside => alpha-D-Galactosyl-(1->4)-beta-D-galactosyl-(1->4)-beta-D-glucosyl-(1<->1)-ceramide. alpha-D-Galactosyl-(1->4)-beta-D-galactosyl-(1->4)-beta-D-glucosyl-(1<->1)-ceramide + N-Acetyl-D-galactosamine <=> Globoside + H2O (R04184, EC 3.2.1.52). Catalysed by hexosaminidase: chb.
N-Acetyl-D-galactosaminyl-(N-acetylneuraminyl)-D-galactosyl-D-glucosylceramide => GM3. N-Acetyl-D-galactosaminyl-(N-acetylneuraminyl)-D-galactosyl-D-glucosylceramide + H2O <=> GM3 + N-Acetyl-D-galactosamine (R04586, EC 3.2.1.52). Catalysed by hexosaminidase: chb.
GA2 => Lactosylceramide. GA2 + H2O <=> Lactosylceramide + N-Acetyl-D-galactosamine (R03492, EC 3.2.1.52). Catalysed by hexosaminidase: chb.
